EMBL GEMs Anaeroglobus geminatus F0357: Transport, Outer Membrane Porin
Organism: Anaeroglobus geminatus F0357
26 reactions and 1 gene.
The model file names no subsystems; reactions are grouped by the subsystem or pathway that their identifiers have in BiGG, VMH, KEGG or MetaCyc, so a group may be only a fragment of its pathway.

1. LalaDgluMdapDala (pentapeptide) transport via diffusion (extracellular to periplasm) (4PEPTtex)
   L-alanine-D-glutamate-meso-2,6-diaminoheptanedioate-D-alanine [extracellular space] ⇌ L-alanine-D-glutamate-meso-2,6-diaminoheptanedioate-D-alanine [periplasm]

2. Acetoacetate transport via diffusion (extracellular to periplasm) (ACACtex)
   Acetoacetate [extracellular space] ⇌ Acetoacetate [periplasm]

3. N-acetylmuramate transport via diffusion (extracellular to periplasm) (ACMUMtex)
   N-Acetylmuramate [extracellular space] → N-Acetylmuramate [periplasm]

4. Adenine transport via diffusion (extracellular to periplasm) (ADEtex)
   Adenine [extracellular space] ⇌ Adenine [periplasm]

5. GlcNAc-anhMurNAc transport via diffusion (extracellular to periplasm) (ANHGMtex)
   N-Acetyl-D-glucosamine(anhydrous)N-Acetylmuramic acid [extracellular space] ⇌ N-Acetyl-D-glucosamine(anhydrous)N-Acetylmuramic acid [periplasm]

6. L-asparagine transport via diffusion (extracellular to periplasm) (ASNtex)
   L-Asparagine [extracellular space] ⇌ L-Asparagine [periplasm]

7. L-aspartate transport via diffusion (extracellular to periplasm) (ASPtex)
   L-Aspartate [extracellular space] ⇌ L-Aspartate [periplasm]

8. Butyrate transport via diffusion (extracellular to periplasm) (BUTtex)
   Butyrate (n-C4:0) [extracellular space] ⇌ Butyrate (n-C4:0) [periplasm]

9. L-Cysteinylglycine transport via diffusion (extracellular to periplasm) (CGLYtex)
   Cys-Gly [extracellular space] ⇌ Cys-Gly [periplasm]

10. Chloride (Cl-1) transport via diffusion (extracellular to periplasm) (CLtex)
   Chloride [extracellular space] ⇌ Chloride [periplasm]

11. Cobalt (Co+2) transport via diffusion (extracellular to periplasm) (COBALT2tex)
   Co2+ [extracellular space] ⇌ Co2+ [periplasm]

12. L-carnitine transport via diffusion (extracellular to periplasm) (CRNtex)
   L-Carnitine [extracellular space] ⇌ L-Carnitine [periplasm]

13. Glycero-3-phosphoethanolamine transport via diffusion (extracellular to periplasm) (G3PEtex)
   Sn-Glycero-3-phosphoethanolamine [extracellular space] ⇌ Sn-Glycero-3-phosphoethanolamine [periplasm]

14. Glycerophoglycerol transport via diffusion (extracellular to periplasm) (G3PGtex)
   Glycerophosphoglycerol [extracellular space] ⇌ Glycerophosphoglycerol [periplasm]

15. D-galacturonate transport via diffusion (extracellular to periplasm) (GALURtex)
   D-Galacturonate [extracellular space] ⇌ D-Galacturonate [periplasm]

16. D-glucarate transport via diffusion (extracellular to periplasm) (GLCRtex)
   D-Glucarate [extracellular space] ⇌ D-Glucarate [periplasm]

17. D-glucuronat transport via diffusion (extracellular to periplasm) (GLCURtex)
   D-Glucuronate [extracellular space] ⇌ D-Glucuronate [periplasm]

18. L-glutamine transport via diffusion (extracellular to periplasm) (GLNtex)
   L-Glutamine [extracellular space] ⇌ L-Glutamine [periplasm]

19. H2O transport via diffusion (extracellular to periplasm) (H2Otex)
   H2O [extracellular space] ⇌ H2O [periplasm]
   Genes: WP_006789027.1 (can also be spontaneous)

20. Hydrogen transport via diffusion (extracellular to periplasm) (H2tex)
   H2 [extracellular space] ⇌ H2 [periplasm]

21. Hexanoate transport via diffusion (extracellular to periplasm) (HXAtex)
   Hexanoate (n-C6:0) [extracellular space] ⇌ Hexanoate (n-C6:0) [periplasm]

22. Melibiose transport via diffusion (extracellular to periplasm) (MELIBtex)
   Melibiose [extracellular space] ⇌ Melibiose [periplasm]

23. Manganese (Mn+2) transport via diffusion (extracellular to periplasm) (MNtex)
   Mn2+ [extracellular space] ⇌ Mn2+ [periplasm]

24. Ammonia transport via diffusion (extracellular to periplasm) (NH4tex)
   Ammonium [extracellular space] ⇌ Ammonium [periplasm]
   Genes: none (spontaneous)

25. Nitrite transport via diffusion (extracellular to periplasm) (NO2tex)
   Nitrite [extracellular space] ⇌ Nitrite [periplasm]

26. Zinc (Zn+2) transport via diffusion (extracellular to periplasm) (Zn2tex)
   Zinc [extracellular space] ⇌ Zinc [periplasm]